AGORA2 Enterococcus faecium 841V03: Pyruvate metabolism
Organism: Enterococcus faecium 841V03
18 reactions and 19 genes.

- Acetaldehyde + CoA + NAD+ <=> Acetyl-CoA + H+ + NADH in the cytosol. acetaldehyde dehydrogenase (acetylating) (EC 1.2.1.10), encoded by SEU_RS04320. MetaNetX MNXR353.
- Acetyl-CoA + Carboxybiotin-carboxyl-carrier protein => Holocarboxylase (biotin covalent bound to Lys residue of apoC) + Malonyl-CoA in the cytosol. Acetyl-CoA:carbon-dioxide ligase (ADP-forming) (EC 6.4.1.2), encoded by SEU_RS12845 and SEU_RS12840. MetaNetX MNXR48676.
- Acetyl-CoA + CO2 + Reduced ferredoxin <=> CoA + Oxidized ferredoxin + H+ + Pyruvate in the cytosol. Pyruvate-flavodoxin oxidoreductase (EC 1.2.7.-) (EC 1.2.7.1), encoded by SEU_RS08930. MetaNetX MNXR84837.
- D-lactate + NAD+ <=> H+ + NADH + Pyruvate in the cytosol. D-Lactate Dehydrogenase (EC 1.1.1.28), encoded by SEU_RS11100 or SEU_RS12085. Rhea 16372; KEGG R00704; MetaNetX MNXR101037.
- CoA + Pyruvate => Acetyl-CoA + Formate in the cytosol. pyruvate formate lyase (EC 2.3.1.54), encoded by SEU_RS11250 or SEU_RS11245. MetaNetX MNXR4175.
- Acetyl-CoA + phosphate <=> Acetyl phosphate + CoA in the cytosol. phosphotransacetylase (EC 2.3.1.8), encoded by SEU_RS06650. MetaNetX MNXR4502.
- Acetate + ATP <=> Acetyl phosphate + ADP in the cytosol. acetate kinase (EC 2.7.2.1), encoded by SEU_RS14860. MetaNetX MNXR390.
- H+ + O2 + phosphate + Pyruvate => Acetyl phosphate + CO2 + Hydrogen peroxide in the cytosol. pyruvate oxidase (EC 1.2.3.3), encoded by SEU_RS03500. MetaNetX MNXR4372.
- D-Glyceraldehyde + H+ + NADH <=> Glycerol + NAD+ in the cytosol. alcohol dehydrogenase (glycerol) (EC 1.1.1.1), encoded by SEU_RS04320. MetaNetX MNXR68334.
- glycerone + Phosphoenolpyruvate => Dihydroxyacetone phosphate + Pyruvate in the cytosol. Dihydroxyacetone phosphotransferase (EC 2.7.1.121), encoded by SEU_RS05055 or SEU_RS05055 or SEU_RS05065 or SEU_RS05060. MetaNetX MNXR1539.
- Dihydroxyacetone phosphate => methylglyoxal + phosphate in the cytosol. Methylglyoxal Synthase (EC 4.2.3.3), encoded by SEU_RS15835. Rhea 17940; KEGG R01016; MetaNetX MNXR101551.
- Reduced glutathione + methylglyoxal => (R)-S-lactoylglutathionate(1-) in the cytosol. Lactoylglutathione Lyase (EC 4.4.1.5), encoded by SEU_RS07035. Rhea 19072; KEGG R02530; MetaNetX MNXR100355.
- H2O + (R)-S-lactoylglutathionate(1-) => Reduced glutathione + H+ + D-lactate in the cytosol. Hydroxyacylglutathione Hydrolase (EC 3.1.2.6), encoded by SEU_RS10745. Rhea 25248; KEGG R01736; MetaNetX MNXR100353.
- 2 Ferricytochrome c + D-lactate => 2 Ferrocytochrome C + 2 H+ + Pyruvate in the cytosol. D-Lactate dehydrogenase irreversible (EC 1.1.2.4, 1.1.2.5), encoded by SEU_RS12085 or SEU_RS11100. MetaNetX MNXR68632.
- D-lactate + Ubiquinone-8 => Pyruvate + Ubiquinol-8 in the cytosol. D-lactate dehydrogenase (EC 1.1.2.4), encoded by SEU_RS11100 or SEU_RS12085. MetaNetX MNXR69308.
- 2 Ferricytochrome c + L-lactate => 2 Ferrocytochrome C + 2 H+ + Pyruvate in the cytosol. L-Lactate dehydrogenase, irreversible, encoded by SEU_RS14010 or SEU_RS10150.
- L-lactate + Ubiquinone-8 => Pyruvate + Ubiquinol-8 in the cytosol. L-Lactate dehydrogenase (ubiquinone) (EC 1.1.2.3), encoded by SEU_RS10150 or SEU_RS14010. MetaNetX MNXR55668.
- L-lactate + Menaquinone 8 => Menaquinol 8 + Pyruvate in the cytosol. L-Lactate dehydrogenase (menaquinone) (EC 1.1.2.3), encoded by SEU_RS10150 or SEU_RS14010. MetaNetX MNXR69304.

Genes: SEU_RS04320, SEU_RS12845, SEU_RS12840, SEU_RS14860, SEU_RS05055, SEU_RS05065, SEU_RS05060, SEU_RS12085, SEU_RS11100, SEU_RS10745, SEU_RS07035, SEU_RS14010, SEU_RS10150, SEU_RS15835, SEU_RS11250, SEU_RS11245, SEU_RS08930, SEU_RS06650, SEU_RS03500